One subsystem of Path2Models BMID000000141506, a genome-scale metabolic model of Prochlorococcus marinus (strain NATL1A): 1 reaction and 1 gene.
The model assigns no subsystems; reactions are grouped by the KEGG pathway of their KEGG reaction, so a group may be only a fragment of its pathway. Arrows are two-way because the pipeline did not curate directions.

1. sedoheptulose-7-phosphate:D-glyceraldehyde-3-phosphate glycolaldehydetransferase, EC 2.2.1.-, 2.2.1.1
   sedoheptulose 7-phosphate(2-) + 1-deoxy-1-imino-D-erythrose 4-phosphate <=> 3-amino-3-deoxy-D-fructose 6-phosphate + D-ribose 5-phosphate  (intracellular)
   Genes: NATL1_20621

Subsystem: Biosynthesis of ansamycins